Oxidative Phosphorylation in an organism or community that the file does not name
Subsystem of SRR9274882.asm1 (Gibbons-Lab/2021_microbiome_course_data), a genome-scale metabolic model of an organism or community that the file does not name. It holds 13 reactions and 15 genes.
The model file names no subsystems; reactions are grouped by the subsystem or pathway that their identifiers have in BiGG, VMH, KEGG or MetaCyc, so a group may be only a fragment of its pathway.

reaction | equation | compartment | EC | gene rule | PMID
ATPS4rpp: ATP synthase (four protons for one ATP) (periplasm) | ADP [cytosol] + 4 H+ [periplasm] + Phosphate [cytosol] ⇌ ATP [cytosol] + H2O [cytosol] + 3 H+ [cytosol] | several | 3.6.3.14 | (k141_56_66 and k141_56_67) or (k141_56_66 and k141_56_68) or (k141_56_66 and k141_56_67 and k141_56_68) | -
CA2abc: Calcium transport via ABC system | ATP [cytosol] + Calcium [extracellular space] + H2O [cytosol] → ADP [cytosol] + Calcium [cytosol] + H+ [cytosol] + Phosphate [cytosol] | several | 3.6.3.8 | k141_101_41 | -
NADH5: NADH dehydrogenase (ubiquinone-8 ) | H+ + Nicotinamide adenine dinucleotide - reduced + Ubiquinone-8 → Nicotinamide adenine dinucleotide + Ubiquinol-8 | cytosol | - | k141_84_18 | -
NADPHQR2: NADPH Quinone Reductase (Ubiquinone-8) | H+ + Nicotinamide adenine dinucleotide phosphate - reduced + Ubiquinone-8 → Nicotinamide adenine dinucleotide phosphate + Ubiquinol-8 | cytosol | - | k141_84_18 | -
NADTRHD: NAD transhydrogenase | Nicotinamide adenine dinucleotide + Nicotinamide adenine dinucleotide phosphate - reduced → Nicotinamide adenine dinucleotide - reduced + Nicotinamide adenine dinucleotide phosphate | cytosol | 1.6.1.1, 1.6.1.2, 1.6.1.3 | k141_42_89 or (k141_42_87 and k141_42_89) or (k141_42_87 and k141_42_88 and k141_42_89) | -
PPK: Polyphosphate kinase | ATP + Phosphate → ADP + Diphosphate | cytosol | - | k141_40_144 or k141_84_93 | -
PPK2: Polyphosphate kinase | ATP + Diphosphate → ADP + Inorganic triphosphate | cytosol | - | k141_40_144 or k141_84_93 | -
SUCD4: Succinate dehyrdogenase | Flavin adenine dinucleotide reduced + Ubiquinone-8 → Flavin adenine dinucleotide oxidized + Ubiquinol-8 | cytosol | - | k141_84_76 and k141_84_77 | -
SUCDi: Succinate dehydrogenase (irreversible) | Ubiquinone-8 + Succinate → Fumarate + Ubiquinol-8 | cytosol | - | k141_84_76 or (k141_84_76 and k141_84_77) | -
THD2pp: NAD(P) transhydrogenase (periplasm) | 2 H+ [periplasm] + Nicotinamide adenine dinucleotide - reduced [cytosol] + Nicotinamide adenine dinucleotide phosphate [cytosol] → 2 H+ [cytosol] + Nicotinamide adenine dinucleotide [cytosol] + Nicotinamide adenine dinucleotide phosphate - reduced [cytosol] | several | 1.6.1.1 | k141_42_87 and k141_42_89 | -
TRDR: Thioredoxin reductase (NADPH) | H+ + Nicotinamide adenine dinucleotide phosphate - reduced + Oxidized thioredoxin → Nicotinamide adenine dinucleotide phosphate + Reduced thioredoxin | cytosol | 1.6.4.5, 1.8.1.9 | k141_40_13 or k141_64_16 or (k141_40_13 and k141_64_16) | -
NADPHQR3: NADPH Quinone Reductase (Menaquinone-8) | H+ + Menaquinone 8 + Nicotinamide adenine dinucleotide phosphate - reduced → Menaquinol 8 + Nicotinamide adenine dinucleotide phosphate | cytosol | - | k141_42_62 | -
TTONR1pp: Trithionate Reductase | Menaquinol 8 [cytosol] + Trithionate [periplasm] → 4 H+ [cytosol] + Menaquinone 8 [cytosol] + Sulfite [periplasm] + Thiosulfate [periplasm] | several | - | - | -

Genes: k141_56_66, k141_56_67, k141_56_68, k141_101_41, k141_84_18, k141_42_62, k141_42_89, k141_42_87, k141_42_88, k141_40_144, k141_84_93, k141_84_76, k141_84_77, k141_40_13, k141_64_16